One subsystem of filtered-Reactions.tbl (DriesClose/Validation-PaRMMoSaHN), a genome-scale metabolic model of an organism or community that the file does not name: 24 reactions and 1 gene.

1. 2,5-dioxopentanoate:NADP+ 5-oxidoreductase, EC 1.2.1.3, 1.1.1.70
   H2O + NADP + 2,5-Dioxopentanoate <=> 2 H+ + 2-Oxoglutarate + NADPH  (cytosol)
   Genes: EGBHEG_12345

2. Acetaldehyde:NAD+ oxidoreductase, EC 1.2.1.3, 1.1.1.70
   H2O + NAD + Acetaldehyde => 2 H+ + NADH + Acetate  (cytosol)
   Genes: EGBHEG_12345

3. 3-aminopropanal:NAD+ oxidoreductase, EC 1.2.1.3, 1.1.1.70
   2 H+ + NADH + beta-Alanine <=> H2O + NAD + 3-Aminopropanal  (cytosol)
   Genes: EGBHEG_12345

4. D-Glyceraldehyde:NAD+ oxidoreductase, EC 1.2.1.3, 1.1.1.70
   H2O + NAD + D-Glyceraldehyde => 2 H+ + NADH + Glycerate  (cytosol)
   Genes: EGBHEG_12345

5. 4-Aminobutyraldehyde:NAD+ oxidoreductase, EC 1.2.1.3, 1.1.1.70
   H2O + NADP + 4-Aminobutanal => 2 H+ + NADPH + GABA  (cytosol)
   Genes: EGBHEG_12345

6. 4-aminobutanal:NAD+ 1-oxidoreductase, EC 1.2.1.3, 1.1.1.70
   H2O + NAD + 4-Aminobutanal => 2 H+ + NADH + GABA  (cytosol)
   Genes: EGBHEG_12345

7. Indole-3-acetaldehyde:NAD+ oxidoreductase, EC 1.2.1.3, 1.1.1.70
   H2O + NAD + Indoleacetaldehyde <=> 2 H+ + NADH + Indoleacetate  (cytosol)
   Genes: EGBHEG_12345

8. 2-Propyn-1-al:NAD+ oxidoreductase, EC 1.2.1.3, 1.1.1.70
   H2O + NAD + 2-Propyn-1-al <=> 2 H+ + NADH + Propynoate  (cytosol)
   Genes: EGBHEG_12345

9. D-Glucuronolactone:NAD+ oxidoreductase, EC 1.2.1.3, 1.1.1.70
   2 H2O + NAD + Glucurone => 3 H+ + NADH + D-Glucarate  (cytosol)
   Genes: EGBHEG_12345

10. 4-Trimethylammoniobutanal:NAD+ 1-oxidoreductase, EC 1.2.1.3, 1.1.1.70
   H2O + NAD + 4-Trimethylammoniobutanal <=> 2 H+ + NADH + gamma-butyrobetaine  (cytosol)
   Genes: EGBHEG_12345

11. 3,4-Dihydroxyphenylacetaldehyde:NAD+ oxidoreductase, EC 1.2.1.3, 1.1.1.70
   H2O + NAD + Protocatechuatealdehyde <=> 2 H+ + NADH + Homoprotocatechuate  (cytosol)
   Genes: EGBHEG_12345

12. (S)-Methylmalonate semialdehyde:NAD+ oxidoreductase, EC 1.2.1.3, 1.1.1.70
   H2O + NAD + 3-Oxo-2-methylpropanoate <=> 2 H+ + NADH + Methylmalonate  (cytosol)
   Genes: EGBHEG_12345

13. Imidazole acetaldehyde:NAD+ oxidoreductase, EC 1.2.1.3, 1.1.1.70
   H2O + NAD + Imidazole acetaldehyde <=> 2 H+ + NADH + 4-Imidazoleacetate  (cytosol)
   Genes: EGBHEG_12345

14. 3alpha,7alpha-Dihydroxy-5beta-cholestan-26-al:NAD+ oxidoreductase, EC 1.2.1.3, 1.1.1.70
   H2O + NAD + 3alpha,7alpha-Dihydroxy-5beta-cholestan-26-al <=> 2 H+ + NADH + 3alpha,7alpha-Dihydroxy-5beta-cholestanate  (cytosol)
   Genes: EGBHEG_12345

15. 3,4-Dihydroxymandelaldehyde:NAD+ oxidoreductase, EC 1.2.1.3, 1.1.1.70
   H2O + NAD + 3,4-Dihydroxymandelaldehyde <=> 2 H+ + NADH + Dihydroxymandelic acid  (cytosol)
   Genes: EGBHEG_12345

16. 3-Methoxy-4-hydroxyphenylglycolaldehyde:NAD+ oxidoreductase, EC 1.2.1.3, 1.1.1.70
   H2O + NAD + 3-Methoxy-4-hydroxyphenylglycolaldehyde <=> 2 H+ + NADH + Vanillylmandelic acid  (cytosol)
   Genes: EGBHEG_12345

17. 5-Hydroxyindoleacetaldehyde:NAD+ oxidoreductase, EC 1.2.1.3, 1.1.1.70
   H2O + NAD + 5-Hydroxyindoleacetaldehyde <=> 2 H+ + NADH + 5-Hydroxyindoleacetate  (cytosol)
   Genes: EGBHEG_12345

18. N4-Acetylaminobutanal:NAD+ oxidoreductase, EC 1.2.1.3, 1.1.1.70
   H2O + NAD + N4-Acetylaminobutanal <=> 2 H+ + NADH + 4-Acetamidobutanoate  (cytosol)
   Genes: EGBHEG_12345

19. Chloroacetaldehyde:NAD+ oxidoreductase, EC 1.2.1.3, 1.1.1.70
   H2O + NAD + 2-Chloroethanal <=> 2 H+ + NADH + Chloroacetic acid  (cytosol)
   Genes: EGBHEG_12345

20. Aldehyde:NAD+ oxidoreductase, EC 1.2.1.3, 1.1.1.70
   H2O + NAD + Perillaldehyde <=> 2 H+ + NADH + Perillic acid  (cytosol)
   Genes: EGBHEG_12345

21. 1-octanal dehydrogenase (NAD+), EC 1.2.1.3, 1.1.1.70
   H2O + NAD + octanal <=> 2 H+ + NADH + octanoate  (cytosol)
   Genes: EGBHEG_12345

22. aldehyde dehydrogenase, putative / antiquitin, putative, EC 1.2.1.3, 1.1.1.70
   H2O + NADP + Acetaldehyde => 2 H+ + NADPH + Acetate  (cytosol)
   Genes: EGBHEG_12345

23. 3-Butyn-1-al:NAD+ oxidoreductase, EC 1.2.1.3, 1.1.1.70
   H2O + NAD + 3-Butyn-1-al <=> 2 H+ + NADH + 3-Butynoate  (cytosol)
   Genes: EGBHEG_12345

24. ALDEHYDE DEHYDROGENASE, EC 1.2.1.3, 1.1.1.70
   H2O + NAD + 2-Oxopropanal => 2 H+ + Pyruvate + NADH  (cytosol)
   Genes: EGBHEG_12345

Subsystem: limonene degradation IV (anaerobic)